A KEGG organism pathway
Organism: Heyndrickxia coagulans DSM 1 = ATCC 7050 (Prokaryotes > Bacteria > Bacilli > Heyndrickxia)
Projected from a reference pathway through KEGG orthologs, so not all of it need apply to this organism.

[Reaction sequence 1]
1. Acetyl-CoA <=> Acetyl phosphate. Acetyl-CoA + Orthophosphate <=> CoA + Acetyl phosphate (R00230, EC 2.3.1.8). Catalysed by phosphate acetyltransferase: pta (BF29_2110).
2. Acetyl phosphate <=> Acetate. ATP + Acetate <=> ADP + Acetyl phosphate (R00315, EC 2.7.2.1). Catalysed by acetate kinase: ackA (BF29_1060), ackA (BF29_3415).

[Further reactions]
- L-Glutamate => 2-Oxoglutarate. L-Glutamate + NAD+ + H2O <=> 2-Oxoglutarate + Ammonia + NADH + H+ (R00243, EC 1.4.1.2). Catalysed by glutamate dehydrogenase: gudB (BF29_627).
- Taurine => 5-L-Glutamyl-taurine. (5-L-Glutamyl)-peptide + Taurine <=> Peptide + 5-L-Glutamyl-taurine (R01687, EC 2.3.2.2). Catalysed by gamma-glutamyltranspeptidase / glutathione hydrolase: BF29_3200.
- L-Alanine <=> Pyruvate. L-Alanine + NAD+ + H2O <=> Pyruvate + Ammonia + NADH + H+ (R00396, EC 1.4.1.1). Catalysed by alanine dehydrogenase: ald (BF29_1057).

The pathway described above: Taurine and hypotaurine metabolism - Heyndrickxia coagulans DSM 1 = ATCC 7050
KEGG pathway bcoa00430
Class: Metabolism > Metabolism of other amino acids

[Modules complete in this genome]
- Phosphate acetyltransferase-acetate kinase pathway, acetyl-CoA => acetate (M00579)
